Purine catabolism in Escherichia coli JB1 95
Subsystem of AGORA2 Escherichia coli JB1 95, a genome-scale metabolic model of Escherichia coli JB1 95, version 2.01. It holds 17 reactions and 24 genes.

1. 5aizc decarboxylase, EC 4.1.1.21
   5-amino-1-(5-phospho-D-ribosyl)imidazole-4-carboxylate + H+ → 5-amino-1-(5-phospho-D-ribosyl)imidazole + CO2  (cytosol)
   Genes: (ECJB195_RS01250 and ECJB195_RS01255) or ECJB195_RS01255 or ECJB195_RS01250
   MetaNetX MNXR81638

2. 5-Hydroxyisourate amidohydrolase
   5-Hydroxyisourate + H2O ⇌ 5-Hydroxy-2-oxo-4-ureido-2,5-dihydro-1H-imidazole-5-carboxylate + H+  (cytosol)
   Genes: WP_000126556.1 or ECJB195_RS25110

3. Adenosine Deaminase, EC 3.5.4.4
   Adenosine + H2O + H+ → Inosine + Ammonium  (cytosol)
   Genes: WP_000567490.1 or ECJB195_RS08180
   Rhea 24411; KEGG R01560; MetaNetX MNXR95432

4. Purine-Nucleoside Phosphorylase (Inosine), EC 2.4.2.1, 2.4.2.15
   Inosine + phosphate ⇌ Hypoxanthine + alpha-D-Ribose 1-phosphate  (cytosol)
   Genes: ECJB195_RS04295 or ECJB195_RS19595 or (WP_000084573.1 or WP_000224877.1)
   Rhea 27649; KEGG R01863; MetaNetX MNXR103347

5. Purine-Nucleoside Phosphorylase (Deoxyinosine), EC 2.4.2.1, 2.4.2.4
   Deoxyinosine + phosphate ⇌ 2-Deoxy-D-ribose 1-phosphate + Hypoxanthine  (cytosol)
   Genes: ECJB195_RS04295 or ECJB195_RS19595 or (WP_000224877.1 or WP_000084573.1)
   Rhea 27753; KEGG R02748; MetaNetX MNXR103348

6. Purine-Nucleoside Phosphorylase (Deoxyadenosine), EC 2.4.2.1
   2-deoxyadenosine + phosphate ⇌ 2-Deoxy-D-ribose 1-phosphate + Adenine  (cytosol)
   Genes: ECJB195_RS04295 or ECJB195_RS19595 or (WP_000084573.1 or WP_000224877.1)
   Rhea 27745; KEGG R02557; MetaNetX MNXR103344

7. Purine-Nucleoside Phosphorylase (Deoxyguanosine), EC 2.4.2.1, 2.4.2.4
   Deoxyguanosine + phosphate ⇌ 2-Deoxy-D-ribose 1-phosphate + Guanine  (cytosol)
   Genes: ECJB195_RS04295 or ECJB195_RS19595 or (WP_000224877.1 or WP_000084573.1)
   Rhea 27741; KEGG R01969; MetaNetX MNXR103346

8. Guanine Deaminase, EC 3.5.4.3
   Guanine + H2O + H+ → Ammonium + Xanthine  (cytosol)
   Genes: (ECJB195_RS10180 or WP_001295158.1) or (ECJB195_RS08180 or WP_000567490.1)
   Rhea 14668; KEGG R01676; MetaNetX MNXR100464

9. Xanthine phosphoribosyltransferase, reversible, EC 2.4.2.22, 2.4.2.8
   Diphosphate + Xanthosine 5-phosphate ⇌ 5-Phospho-alpha-D-ribose 1-diphosphate + Xanthine  (cytosol)
   Genes: ECJB195_RS03620 or ECJB195_RS02765 or WP_001291990.1
   MetaNetX MNXR70076

10. Xanthine:NAD+ Oxidoreductase, EC 1.17.1.4
   H2O + NAD+ + Xanthine → H+ + NADH + Urate  (cytosol)
   Genes: ECJB195_RS10265 and ECJB195_RS10255 and ECJB195_RS10260
   MetaNetX MNXR5348

11. Purine-Nucleoside Phosphorylase (Guanosine), EC 2.4.2.1, 2.4.2.15
   Guanosine + phosphate ⇌ Guanine + alpha-D-Ribose 1-phosphate  (cytosol)
   Genes: ECJB195_RS04295 or ECJB195_RS19595 or (WP_000224877.1 or WP_000084573.1)
   Rhea 13236; KEGG R02147; MetaNetX MNXR103345

12. Purine nucleoside:orthophosphate ribosyltransferase
   Nebularine + phosphate ⇌ Purine + alpha-D-Ribose 1-phosphate  (cytosol)
   Genes: WP_000084573.1 or WP_000224877.1

13. adenosine hydrolase, EC 3.2.2.8
   Adenosine + H2O → Adenine + D-ribose  (cytosol)
   Genes: ECJB195_RS04080 or ECJB195_RS06980
   MetaNetX MNXR68287

14. allantoinase, EC 3.5.2.5
   Allantoin + H2O → allantoate + H+  (cytosol)
   Genes: ECJB195_RS01305
   MetaNetX MNXR81659

15. 5-Nucleotidase (IMP), EC 3.1.3.5, 3.1.3.99
   H2O + IMP → Inosine + phosphate  (cytosol)
   Genes: ECJB195_RS01435
   Rhea 27721; KEGG R01126; MetaNetX MNXR102030

16. ureidoglycolate dehydrogenase, EC 1.1.1.154
   NAD+ + (-)-Ureidoglycolate → H+ + NADH + Oxalureate  (cytosol)
   Genes: (WP_000703909.1 or ECJB195_RS01280) or (ECJB195_RS01280 or WP_000703909.1)
   MetaNetX MNXR5296

17. (S)-urdglyc[c]:nad[c]P+ oxidoreductase, EC 1.1.1.154
   NADP+ + (-)-Ureidoglycolate ⇌ H+ + NADPH + Oxalureate  (cytosol)
   Genes: (ECJB195_RS01280 or WP_000703909.1) or (ECJB195_RS01280 or WP_000703909.1)
   MetaNetX MNXR6856

Genes: ECJB195_RS01250, ECJB195_RS01255, WP_000126556.1, ECJB195_RS25110, WP_000567490.1, ECJB195_RS08180, ECJB195_RS04080, ECJB195_RS06980, ECJB195_RS01305, ECJB195_RS10180, WP_001295158.1, ECJB195_RS01435, WP_000084573.1, WP_000224877.1, ECJB195_RS04295, ECJB195_RS19595, WP_000703909.1, ECJB195_RS01280, ECJB195_RS03620, ECJB195_RS02765, WP_001291990.1, ECJB195_RS10265, ECJB195_RS10255, ECJB195_RS10260